Pentose and glucuronate interconversions in Treponema azotonutricium (strain ATCC BAA-888 / DSM 13862 / ZAS-9)
Subsystem of Path2Models BMID000000140411, a genome-scale metabolic model of Treponema azotonutricium (strain ATCC BAA-888 / DSM 13862 / ZAS-9). It holds 15 reactions and 16 genes.
The model assigns no subsystems; reactions are grouped by the KEGG pathway of their KEGG reaction, so a group may be only a fragment of its pathway. Arrows are two-way because the pipeline did not curate directions.

1. D-Ribulose-5-phosphate 3-epimerase, EC 5.1.3.1
   D-xylulose 5-phosphate(2-) ⇌ D-ribulose 5-phosphate(2-)  (intracellular)
   Genes: TREAZ_0531 or TREAZ_2886 or MetaCyc_GHPL_1807_MONOMER or MetaCyc_GHPL_3115_MONOMER

2. ATP:D-ribulose 5-phosphotransferase, EC 2.7.1.16, 2.7.1.47
   H(+) + D-ribulose 5-phosphate(2-) + ADP ⇌ ATP + D-Ribulose  (intracellular)
   Genes: TREAZ_1784

3. ATP:3-dehydro-L-gulonate 6-phosphotransferase, EC 2.7.1.53
   H(+) + 3-dehydro-L-gulonate 6-phosphate + ADP ⇌ ATP + 3-dehydro-L-gulonate  (intracellular)
   Genes: TREAZ_0995

4. L-ribulose-5-phosphate 4-epimerase, EC 5.1.3.4
   D-xylulose 5-phosphate(2-) ⇌ L-ribulose 5-phosphate(2-)  (intracellular)
   Genes: TREAZ_1785 or MetaCyc_GHPL_556_MONOMER

5. ATP:L-ribulose 5-phosphotransferase, EC 2.7.1.16
   H(+) + ADP + L-ribulose 5-phosphate(2-) ⇌ L-Ribulose + ATP  (intracellular)
   Genes: TREAZ_1784

6. L-ribulose-5-phosphate 3-epimerase, EC 5.-.-.-, 5.1.3.1, 5.1.3.22
   L-xylulose 5-phosphate(2-) ⇌ L-ribulose 5-phosphate(2-)  (intracellular)
   Genes: TREAZ_0996 or MetaCyc_GHPL_1343_MONOMER

7. ATP:D-xylulose 5-phosphotransferase, EC 2.7.1.17
   H(+) + D-xylulose 5-phosphate(2-) + ADP ⇌ ATP + D-Xylulose  (intracellular)
   Genes: TREAZ_2222

8. ATP:L-xylulose 5-phosphotransferase, EC 2.7.1.53
   H(+) + L-xylulose 5-phosphate(2-) + ADP ⇌ ATP + L-Xylulose  (intracellular)
   Genes: TREAZ_0995

9. ATP:L-xylulose 1-phosphotransferase, EC 2.7.1.5
   ATP + L-Xylulose ⇌ ADP + L-Xylulose 1-phosphate  (intracellular)
   Genes: TREAZ_1361

10. D-glucuronate aldose-ketose-isomerase, EC 5.3.1.12
   D-glucopyranuronate ⇌ D-fructuronate  (intracellular)
   Genes: TREAZ_2384

11. D-Mannonate:NAD+ 5-oxidoreductase, EC 1.1.1.57
   H(+) + NADH(2-) + D-fructuronate ⇌ D-mannonate + NAD(+)  (intracellular)
   Genes: TREAZ_0159

12. D-mannonate hydro-lyase, EC 4.2.1.8
   H2O + 2-dehydro-3-deoxy-D-gluconate ⇌ D-mannonate  (intracellular)

13. UDP-glucose:NAD+ 6-oxidoreductase, EC 1.1.1.22
   H2O + UDP-D-glucose(2-) + 2 NAD(+) ⇌ 3 H(+) + 2 NADH(2-) + UDP-alpha-D-glucuronate(3-)  (intracellular)
   Genes: TREAZ_0668 or MetaCyc_GHPL_1671_MONOMER

14. D-Galacturonate aldose-ketose-isomerase, EC 5.3.1.12
   D-Tagaturonate ⇌ alpha-D-galacturonate  (intracellular)
   Genes: TREAZ_2384

15. D-altronate hydro-lyase (2-dehydro-3-deoxy-D-gluconate-forming), EC 4.2.1.7
   H2O + 2-dehydro-3-deoxy-D-gluconate ⇌ D-altronate  (intracellular)